Ascorbate and aldarate metabolism in Staphylococcus pseudintermedius
Subsystem of 283734.2283 (emmamglass/PATHGENN), a genome-scale metabolic model of Staphylococcus pseudintermedius. It holds 3 reactions and 14 genes.
The model file names no subsystems; reactions are grouped by the subsystem or pathway that their identifiers have in BiGG, VMH, KEGG or MetaCyc, so a group may be only a fragment of its pathway.
Identifiers like sdt:SPSE_0196 are KEGG genes, often of other species, which seem to stand in for this genome's matching genes.

reaction | equation | compartment | EC | gene rule | PMID
rxn07486_c: rxn07486 | L-Ascorbate + Protein N-pros-phosphohistidine <-> L-Ascorbate 6-phosphate + Protein histidine | cytosol | 2.7.1.69 | sdt:SPSE_0196 or sdt:SPSE_0195 or ssd:SPSINT_1562 or ssd:SPSINT_1563 or spsy:AZE41_09665 or ssd:SPSINT_1561 or ssd:SPSINT_2272 or vpn:A21D_03954 | -
rxn07492_c: L-ascorbate 6-phosphate lactonase | H2O + L-Ascorbate 6-phosphate <-> 3-keto-L-gulonate-6-phosphate | cytosol | 3.1.1.- | ssd:SPSINT_1564 or pchi:PC41400_10985 | -
rxn02122_c: D-Glucuronolactone:NAD+ oxidoreductase | Glucurone + 2 H2O + NAD <-> D-Glucarate + NADH + 3 H+ | cytosol | 1.2.1.3 | ssd:SPSINT_2083 or ssd:SPSINT_1673 or ssd:SPSINT_1785 or sld:T261_0279 | -

Genes: sdt:SPSE_0196, sdt:SPSE_0195, ssd:SPSINT_1562, ssd:SPSINT_1563, spsy:AZE41_09665, ssd:SPSINT_1561, ssd:SPSINT_2272, vpn:A21D_03954, ssd:SPSINT_1564, pchi:PC41400_10985, ssd:SPSINT_2083, ssd:SPSINT_1673, ssd:SPSINT_1785, sld:T261_0279